One subsystem of EL (cumbof/muODE), a genome-scale metabolic model of an organism or community that the file does not name: 9 reactions and 1 gene.

1. (3R)-3-Hydroxyacyl-CoA:NADP+ oxidoreductase, EC 1.1.1.36
   NADP + (R)-3-Hydroxyacyl-CoA <=> H+ + NADPH + 3-Oxoacyl-CoA  (cytosol)

2. 3_Hydroxybutyryl_CoA_reductase, EC 1.1.1.36
   NAD + M_3_Hydroxybutyryl_CoA <=> 2 H+ + NADH + Acetoacetyl-CoA  (cytosol)
   Genes: CP001726_1_666

3. (R)-3-Hydroxybutanoyl-CoA:NADP+ oxidoreductase, EC 1.1.1.36
   H+ + NADPH + Acetoacetyl-CoA => NADP + (R)-3-Hydroxybutanoyl-CoA  (cytosol)
   Genes: CP001726_1_666

4. (S)-3-Hydroxybutanoyl-CoA:NADP+ oxidoreductase, EC 1.1.1.36
   2 H+ + NADPH + Acetoacetyl-CoA => NADP + 3-Hydroxybutanoyl-CoA  (cytosol)
   Genes: CP001726_1_666

5. (3R)-3-Hydroxyacyl-CoA:NADP+ oxidoreductase, EC 1.1.1.36
   H+ + NADPH + 3-Oxodecanoyl-CoA <=> NADP + (R)-Hydroxydecanoyl-CoA  (cytosol)
   Genes: CP001726_1_666

6. (R)-Hydroxyacyl-CoA:NADP oxidoreductase, EC 1.1.1.36
   H+ + NADPH + 3-Oxododecanoyl-CoA <=> NADP + (R)-3-Hydroxydodecanoyl-CoA  (cytosol)
   Genes: CP001726_1_666

7. (3R)-3-Hydroxyacyl-CoA:NADP+ oxidoreductase, EC 1.1.1.36
   H+ + NADPH + 3-Oxotetradecanoyl-CoA <=> NADP + (R)-3-hydroxytetradecanoyl-coa  (cytosol)
   Genes: CP001726_1_666

8. (3R)-3-Hydroxyacyl-CoA:NADP+ oxidoreductase, EC 1.1.1.36
   H+ + NADPH + 3-Oxohexanoyl-CoA <=> NADP + (R)-Hydroxyhexanoyl-CoA  (cytosol)
   Genes: CP001726_1_666

9. (3R)-3-Hydroxyacyl-CoA:NADP+ oxidoreductase, EC 1.1.1.36
   H+ + NADPH + 3-Oxooctanoyl-CoA <=> NADP + (R)-Hydroxyoctanoyl-CoA  (cytosol)
   Genes: CP001726_1_666

Subsystem: (R)- and (S)-3-hydroxybutanoate biosynthesis (engineered)